# Metabolic pathways - Enterobacter sp. E20 (part 1 of 6)
KEGG pathway enx01100
Organism: Enterobacter sp. E20 (Prokaryotes > Bacteria > Enterobacteria > Enterobacter)
Genes are placed on KEGG's reference pathway by orthology. The organism may not use every step.
Only part of this genome's gene assignments is listed here.
Class: Pathway map

[beta-Oxidation (module M00087, complete in this genome)]
(1) Palmitoyl-CoA <=> trans-Hexadec-2-enoyl-CoA. Palmitoyl-CoA + FAD <=> trans-Hexadec-2-enoyl-CoA + FADH2 (R01279, EC 1.3.99.-). Catalysed by acyl-CoA dehydrogenase: fadE (NI40_004145).
(2) trans-Hexadec-2-enoyl-CoA <=> (S)-3-Hydroxyhexadecanoyl-CoA. (S)-3-Hydroxyhexadecanoyl-CoA <=> trans-Hexadec-2-enoyl-CoA + H2O (R04738, EC 4.2.1.17). Catalysed by enoyl-CoA hydratase: NI40_010455; 3-hydroxyacyl-CoA dehydrogenase / enoyl-CoA hydratase / 3-hydroxybutyryl-CoA epimerase: fadJ (NI40_015835); 3-hydroxyacyl-CoA dehydrogenase / enoyl-CoA hydratase / 3-hydroxybutyryl-CoA epimerase / enoyl-CoA isomerase: fadB (NI40_021180).
(3) (S)-3-Hydroxyhexadecanoyl-CoA <=> 3-Oxopalmitoyl-CoA. (S)-3-Hydroxyhexadecanoyl-CoA + NAD+ <=> 3-Oxopalmitoyl-CoA + NADH + H+ (R04737, EC 1.1.1.35). Catalysed by 3-hydroxyacyl-CoA dehydrogenase / enoyl-CoA hydratase / 3-hydroxybutyryl-CoA epimerase: fadJ; 3-hydroxyacyl-CoA dehydrogenase / enoyl-CoA hydratase / 3-hydroxybutyryl-CoA epimerase / enoyl-CoA isomerase: fadB.
(4) 3-Oxopalmitoyl-CoA <=> Tetradecanoyl-CoA + Acetyl-CoA. Tetradecanoyl-CoA + Acetyl-CoA <=> CoA + 3-Oxopalmitoyl-CoA (R03991, EC 2.3.1.16). Catalysed by acetyl-CoA acyltransferase: fadI (NI40_015840), fadA (NI40_021185).
(5) Tetradecanoyl-CoA <=> trans-Tetradec-2-enoyl-CoA. Tetradecanoyl-CoA + FAD <=> trans-Tetradec-2-enoyl-CoA + FADH2 (R03990, EC 1.3.99.-). Catalysed by acyl-CoA dehydrogenase: fadE.
(6) trans-Tetradec-2-enoyl-CoA <=> (S)-3-Hydroxytetradecanoyl-CoA. (S)-3-Hydroxytetradecanoyl-CoA <=> trans-Tetradec-2-enoyl-CoA + H2O (R04740, EC 4.2.1.17). Catalysed by enoyl-CoA hydratase: NI40_010455; 3-hydroxyacyl-CoA dehydrogenase / enoyl-CoA hydratase / 3-hydroxybutyryl-CoA epimerase: fadJ; 3-hydroxyacyl-CoA dehydrogenase / enoyl-CoA hydratase / 3-hydroxybutyryl-CoA epimerase / enoyl-CoA isomerase: fadB.
(7) (S)-3-Hydroxytetradecanoyl-CoA <=> 3-Oxotetradecanoyl-CoA. (S)-3-Hydroxytetradecanoyl-CoA + NAD+ <=> 3-Oxotetradecanoyl-CoA + NADH (R04739, EC 1.1.1.35). Catalysed by 3-hydroxyacyl-CoA dehydrogenase / enoyl-CoA hydratase / 3-hydroxybutyryl-CoA epimerase: fadJ; 3-hydroxyacyl-CoA dehydrogenase / enoyl-CoA hydratase / 3-hydroxybutyryl-CoA epimerase / enoyl-CoA isomerase: fadB.
(8) 3-Oxotetradecanoyl-CoA <=> Lauroyl-CoA + Acetyl-CoA. Lauroyl-CoA + Acetyl-CoA <=> CoA + 3-Oxotetradecanoyl-CoA (R03858, EC 2.3.1.16). Catalysed by acetyl-CoA acyltransferase: fadI, fadA.
(9) Lauroyl-CoA <=> 2-trans-Dodecenoyl-CoA. Lauroyl-CoA + FAD <=> 2-trans-Dodecenoyl-CoA + FADH2 (R03857, EC 1.3.99.-). Catalysed by acyl-CoA dehydrogenase: fadE.
(10) 2-trans-Dodecenoyl-CoA <=> (S)-3-Hydroxydodecanoyl-CoA. (S)-3-Hydroxydodecanoyl-CoA <=> 2-trans-Dodecenoyl-CoA + H2O (R04170, EC 4.2.1.17). Catalysed by enoyl-CoA hydratase: NI40_010455; 3-hydroxyacyl-CoA dehydrogenase / enoyl-CoA hydratase / 3-hydroxybutyryl-CoA epimerase: fadJ; 3-hydroxyacyl-CoA dehydrogenase / enoyl-CoA hydratase / 3-hydroxybutyryl-CoA epimerase / enoyl-CoA isomerase: fadB.
(11) (S)-3-Hydroxydodecanoyl-CoA <=> 3-Oxododecanoyl-CoA. (S)-3-Hydroxydodecanoyl-CoA + NAD+ <=> 3-Oxododecanoyl-CoA + NADH + H+ (R04741, EC 1.1.1.35). Catalysed by 3-hydroxyacyl-CoA dehydrogenase / enoyl-CoA hydratase / 3-hydroxybutyryl-CoA epimerase: fadJ; 3-hydroxyacyl-CoA dehydrogenase / enoyl-CoA hydratase / 3-hydroxybutyryl-CoA epimerase / enoyl-CoA isomerase: fadB.
(12) 3-Oxododecanoyl-CoA <=> Decanoyl-CoA + Acetyl-CoA. Decanoyl-CoA + Acetyl-CoA <=> CoA + 3-Oxododecanoyl-CoA (R04742, EC 2.3.1.16). Catalysed by acetyl-CoA acyltransferase: fadI, fadA.
(13) Decanoyl-CoA <=> trans-Dec-2-enoyl-CoA. Decanoyl-CoA + FAD <=> trans-Dec-2-enoyl-CoA + FADH2 (R04754, EC 1.3.99.-). Catalysed by acyl-CoA dehydrogenase: fadE.
(14) trans-Dec-2-enoyl-CoA <=> (S)-Hydroxydecanoyl-CoA. (S)-Hydroxydecanoyl-CoA <=> trans-Dec-2-enoyl-CoA + H2O (R04744, EC 4.2.1.17). Catalysed by enoyl-CoA hydratase: NI40_010455; 3-hydroxyacyl-CoA dehydrogenase / enoyl-CoA hydratase / 3-hydroxybutyryl-CoA epimerase: fadJ; 3-hydroxyacyl-CoA dehydrogenase / enoyl-CoA hydratase / 3-hydroxybutyryl-CoA epimerase / enoyl-CoA isomerase: fadB.
(15) (S)-Hydroxydecanoyl-CoA <=> 3-Oxodecanoyl-CoA. Reaction R04743.
(16) 3-Oxodecanoyl-CoA <=> Octanoyl-CoA + Acetyl-CoA. Octanoyl-CoA + Acetyl-CoA <=> CoA + 3-Oxodecanoyl-CoA (R03778, EC 2.3.1.16). Catalysed by acetyl-CoA acyltransferase: fadI, fadA.
(17) Octanoyl-CoA <=> trans-Oct-2-enoyl-CoA. Octanoyl-CoA + FAD <=> trans-Oct-2-enoyl-CoA + FADH2 (R03777, EC 1.3.99.-). Catalysed by acyl-CoA dehydrogenase: fadE.
(18) trans-Oct-2-enoyl-CoA <=> (S)-3-Hydroxyoctanoyl-CoA. (S)-3-Hydroxyoctanoyl-CoA <=> trans-Oct-2-enoyl-CoA + H2O (R04746, EC 4.2.1.17). Catalysed by enoyl-CoA hydratase: NI40_010455; 3-hydroxyacyl-CoA dehydrogenase / enoyl-CoA hydratase / 3-hydroxybutyryl-CoA epimerase: fadJ; 3-hydroxyacyl-CoA dehydrogenase / enoyl-CoA hydratase / 3-hydroxybutyryl-CoA epimerase / enoyl-CoA isomerase: fadB.
(19) (S)-3-Hydroxyoctanoyl-CoA <=> 3-Oxooctanoyl-CoA. (S)-3-Hydroxyoctanoyl-CoA + NAD+ <=> 3-Oxooctanoyl-CoA + NADH + H+ (R04745, EC 1.1.1.35). Catalysed by 3-hydroxyacyl-CoA dehydrogenase / enoyl-CoA hydratase / 3-hydroxybutyryl-CoA epimerase: fadJ; 3-hydroxyacyl-CoA dehydrogenase / enoyl-CoA hydratase / 3-hydroxybutyryl-CoA epimerase / enoyl-CoA isomerase: fadB.
(20) 3-Oxooctanoyl-CoA <=> Hexanoyl-CoA + Acetyl-CoA. Hexanoyl-CoA + Acetyl-CoA <=> CoA + 3-Oxooctanoyl-CoA (R04747, EC 2.3.1.16). Catalysed by acetyl-CoA acyltransferase: fadI, fadA.
(21) Hexanoyl-CoA <=> trans-Hex-2-enoyl-CoA. Hexanoyl-CoA + FAD <=> trans-Hex-2-enoyl-CoA + FADH2 (R04751, EC 1.3.99.-). Catalysed by acyl-CoA dehydrogenase: fadE.
(22) trans-Hex-2-enoyl-CoA <=> (S)-Hydroxyhexanoyl-CoA. (S)-Hydroxyhexanoyl-CoA <=> trans-Hex-2-enoyl-CoA + H2O (R04749, EC 4.2.1.17). Catalysed by enoyl-CoA hydratase: NI40_010455; 3-hydroxyacyl-CoA dehydrogenase / enoyl-CoA hydratase / 3-hydroxybutyryl-CoA epimerase: fadJ; 3-hydroxyacyl-CoA dehydrogenase / enoyl-CoA hydratase / 3-hydroxybutyryl-CoA epimerase / enoyl-CoA isomerase: fadB.
(23) (S)-Hydroxyhexanoyl-CoA <=> 3-Oxohexanoyl-CoA. (S)-Hydroxyhexanoyl-CoA + NAD+ <=> 3-Oxohexanoyl-CoA + NADH + H+ (R04748, EC 1.1.1.35). Catalysed by 3-hydroxyacyl-CoA dehydrogenase / enoyl-CoA hydratase / 3-hydroxybutyryl-CoA epimerase: fadJ; 3-hydroxyacyl-CoA dehydrogenase / enoyl-CoA hydratase / 3-hydroxybutyryl-CoA epimerase / enoyl-CoA isomerase: fadB.
(24) 3-Oxohexanoyl-CoA <=> Butanoyl-CoA + Acetyl-CoA. Acetyl-CoA + Butanoyl-CoA <=> CoA + 3-Oxohexanoyl-CoA (R01177, EC 2.3.1.16, 2.3.1.9). Catalysed by acetyl-CoA C-acetyltransferase: NI40_009335, NI40_018000; acetyl-CoA acyltransferase: fadI, fadA.
(25) Butanoyl-CoA <=> Crotonoyl-CoA. Butanoyl-CoA + FAD <=> FADH2 + Crotonoyl-CoA (R01175, EC 1.3.99.-). Catalysed by acyl-CoA dehydrogenase: fadE.
(26) Crotonoyl-CoA <=> (S)-3-Hydroxybutanoyl-CoA. (S)-3-Hydroxybutanoyl-CoA <=> Crotonoyl-CoA + H2O (R03026, EC 4.2.1.17). Catalysed by enoyl-CoA hydratase: NI40_010455; 3-hydroxyacyl-CoA dehydrogenase / enoyl-CoA hydratase / 3-hydroxybutyryl-CoA epimerase: fadJ; 3-hydroxyacyl-CoA dehydrogenase / enoyl-CoA hydratase / 3-hydroxybutyryl-CoA epimerase / enoyl-CoA isomerase: fadB.
(27) (S)-3-Hydroxybutanoyl-CoA <=> Acetoacetyl-CoA. (S)-3-Hydroxybutanoyl-CoA + NAD+ <=> Acetoacetyl-CoA + NADH + H+ (R01975, EC 1.1.1.35). Catalysed by 3-hydroxyacyl-CoA dehydrogenase / enoyl-CoA hydratase / 3-hydroxybutyryl-CoA epimerase: fadJ; 3-hydroxyacyl-CoA dehydrogenase / enoyl-CoA hydratase / 3-hydroxybutyryl-CoA epimerase / enoyl-CoA isomerase: fadB.
(28) Acetoacetyl-CoA <=> Acetyl-CoA. 2 Acetyl-CoA <=> CoA + Acetoacetyl-CoA (R00238, EC 2.3.1.16, 2.3.1.9). Catalysed by acetyl-CoA C-acetyltransferase: NI40_009335, NI40_018000; acetyl-CoA acyltransferase: fadI, fadA.

[Fatty acid biosynthesis, elongation (module M00083, complete in this genome)]
(1) Acetyl-[acyl-carrier protein] + Malonyl-[acyl-carrier protein] <=> Acetoacetyl-[acp]. Acetyl-[acyl-carrier protein] + Malonyl-[acyl-carrier protein] <=> Acetoacetyl-[acp] + CO2 + Acyl-carrier protein (R04355, EC 2.3.1.179). Catalysed by 3-oxoacyl-[acyl-carrier-protein] synthase II: NI40_020880.
(2) Acetoacetyl-[acp] <=> (3R)-3-Hydroxybutanoyl-[acyl-carrier protein]. (3R)-3-Hydroxybutanoyl-[acyl-carrier protein] + NADP+ <=> Acetoacetyl-[acp] + NADPH + H+ (R04533, EC 1.1.1.100). Catalysed by 3-oxoacyl-[acyl-carrier protein] reductase: NI40_005555, fabG (NI40_020875).
(3) (3R)-3-Hydroxybutanoyl-[acyl-carrier protein] <=> But-2-enoyl-[acyl-carrier protein]. (3R)-3-Hydroxybutanoyl-[acyl-carrier protein] <=> But-2-enoyl-[acyl-carrier protein] + H2O (R04428, EC 4.2.1.59). Catalysed by 3-hydroxyacyl-[acyl-carrier protein] dehydratase / trans-2-decenoyl-[acyl-carrier protein] isomerase: NI40_007300.
(4) But-2-enoyl-[acyl-carrier protein] <=> Butyryl-[acp]. Reaction R04429 or R04430.
(5) Butyryl-[acp] + Malonyl-[acyl-carrier protein] <=> 3-Oxohexanoyl-[acp]. Butyryl-[acp] + Malonyl-[acyl-carrier protein] <=> 3-Oxohexanoyl-[acp] + CO2 + Acyl-carrier protein (R04952, EC 2.3.1.179). Catalysed by 3-oxoacyl-[acyl-carrier-protein] synthase II: NI40_020880.
(6) 3-Oxohexanoyl-[acp] <=> (3R)-3-Hydroxyhexanoyl-[acyl-carrier protein]. (3R)-3-Hydroxyhexanoyl-[acyl-carrier protein] + NADP+ <=> 3-Oxohexanoyl-[acp] + NADPH + H+ (R04953, EC 1.1.1.100). Catalysed by 3-oxoacyl-[acyl-carrier protein] reductase: NI40_005555, fabG.
(7) (3R)-3-Hydroxyhexanoyl-[acyl-carrier protein] <=> trans-Hex-2-enoyl-[acp]. (3R)-3-Hydroxyhexanoyl-[acyl-carrier protein] <=> trans-Hex-2-enoyl-[acp] + H2O (R04954, EC 4.2.1.59). Catalysed by 3-hydroxyacyl-[acyl-carrier protein] dehydratase / trans-2-decenoyl-[acyl-carrier protein] isomerase: NI40_007300.
(8) trans-Hex-2-enoyl-[acp] <=> Hexanoyl-[acp]. Reaction R04955 or R04956.
(9) Hexanoyl-[acp] + Malonyl-[acyl-carrier protein] <=> 3-Oxooctanoyl-[acp]. Hexanoyl-[acp] + Malonyl-[acyl-carrier protein] <=> 3-Oxooctanoyl-[acp] + CO2 + Acyl-carrier protein (R04957, EC 2.3.1.179). Catalysed by 3-oxoacyl-[acyl-carrier-protein] synthase II: NI40_020880.
(10) 3-Oxooctanoyl-[acp] <=> (3R)-3-Hydroxyoctanoyl-[acyl-carrier protein]. (3R)-3-Hydroxyoctanoyl-[acyl-carrier protein] + NADP+ <=> 3-Oxooctanoyl-[acp] + NADPH + H+ (R04536, EC 1.1.1.100). Catalysed by 3-oxoacyl-[acyl-carrier protein] reductase: NI40_005555, fabG.
(11) (3R)-3-Hydroxyoctanoyl-[acyl-carrier protein] <=> trans-Oct-2-enoyl-[acp]. (3R)-3-Hydroxyoctanoyl-[acyl-carrier protein] <=> trans-Oct-2-enoyl-[acp] + H2O (R04537, EC 4.2.1.59). Catalysed by 3-hydroxyacyl-[acyl-carrier protein] dehydratase / trans-2-decenoyl-[acyl-carrier protein] isomerase: NI40_007300.
(12) trans-Oct-2-enoyl-[acp] <=> Octanoyl-[acp]. Reaction R04958 or R04959.
(13) Octanoyl-[acp] + Malonyl-[acyl-carrier protein] <=> 3-Oxodecanoyl-[acp]. Octanoyl-[acp] + Malonyl-[acyl-carrier protein] <=> 3-Oxodecanoyl-[acp] + CO2 + Acyl-carrier protein (R04960, EC 2.3.1.179). Catalysed by 3-oxoacyl-[acyl-carrier-protein] synthase II: NI40_020880.
(14) 3-Oxodecanoyl-[acp] <=> (3R)-3-Hydroxydecanoyl-[acyl-carrier protein]. (3R)-3-Hydroxydecanoyl-[acyl-carrier protein] + NADP+ <=> 3-Oxodecanoyl-[acp] + NADPH (R04534, EC 1.1.1.100). Catalysed by 3-oxoacyl-[acyl-carrier protein] reductase: NI40_005555, fabG.
(15) (3R)-3-Hydroxydecanoyl-[acyl-carrier protein] <=> trans-Dec-2-enoyl-[acp]. (3R)-3-Hydroxydecanoyl-[acyl-carrier protein] <=> trans-Dec-2-enoyl-[acp] + H2O (R04535, EC 4.2.1.59). Catalysed by 3-hydroxyacyl-[acyl-carrier protein] dehydratase / trans-2-decenoyl-[acyl-carrier protein] isomerase: NI40_007300.
(16) trans-Dec-2-enoyl-[acp] <=> Decanoyl-[acp]. Reaction R04961 or R04962.
(17) Decanoyl-[acp] + Malonyl-[acyl-carrier protein] <=> 3-Oxododecanoyl-[acp]. Decanoyl-[acp] + Malonyl-[acyl-carrier protein] <=> 3-Oxododecanoyl-[acp] + CO2 + Acyl-carrier protein (R04963, EC 2.3.1.179). Catalysed by 3-oxoacyl-[acyl-carrier-protein] synthase II: NI40_020880.
(18) 3-Oxododecanoyl-[acp] <=> (3R)-3-Hydroxydodecanoyl-[acyl-carrier protein]. (3R)-3-Hydroxydodecanoyl-[acyl-carrier protein] + NADP+ <=> 3-Oxododecanoyl-[acp] + NADPH + H+ (R04964, EC 1.1.1.100). Catalysed by 3-oxoacyl-[acyl-carrier protein] reductase: NI40_005555, fabG.
(19) (3R)-3-Hydroxydodecanoyl-[acyl-carrier protein] <=> trans-Dodec-2-enoyl-[acp]. (3R)-3-Hydroxydodecanoyl-[acyl-carrier protein] <=> trans-Dodec-2-enoyl-[acp] + H2O (R04965, EC 4.2.1.59). Catalysed by 3-hydroxyacyl-[acyl-carrier protein] dehydratase / trans-2-decenoyl-[acyl-carrier protein] isomerase: NI40_007300.
(20) trans-Dodec-2-enoyl-[acp] <=> Dodecanoyl-[acyl-carrier protein]. Reaction R04724 or R04725.
(21) Dodecanoyl-[acyl-carrier protein] + Malonyl-[acyl-carrier protein] <=> 3-Oxotetradecanoyl-[acp]. Dodecanoyl-[acyl-carrier protein] + Malonyl-[acyl-carrier protein] <=> 3-Oxotetradecanoyl-[acp] + CO2 + Acyl-carrier protein (R04726, EC 2.3.1.179). Catalysed by 3-oxoacyl-[acyl-carrier-protein] synthase II: NI40_020880.
(22) 3-Oxotetradecanoyl-[acp] <=> (3R)-3-Hydroxytetradecanoyl-[acyl-carrier protein]. (3R)-3-Hydroxytetradecanoyl-[acyl-carrier protein] + NADP+ <=> 3-Oxotetradecanoyl-[acp] + NADPH + H+ (R04566, EC 1.1.1.100). Catalysed by 3-oxoacyl-[acyl-carrier protein] reductase: NI40_005555, fabG.
(23) (3R)-3-Hydroxytetradecanoyl-[acyl-carrier protein] <=> trans-Tetradec-2-enoyl-[acp]. (3R)-3-Hydroxytetradecanoyl-[acyl-carrier protein] <=> trans-Tetradec-2-enoyl-[acp] + H2O (R04568, EC 4.2.1.59). Catalysed by 3-hydroxyacyl-[acyl-carrier protein] dehydratase / trans-2-decenoyl-[acyl-carrier protein] isomerase: NI40_007300.
(24) trans-Tetradec-2-enoyl-[acp] <=> Tetradecanoyl-[acp]. Reaction R04966 or R04967.
(25) Tetradecanoyl-[acp] + Malonyl-[acyl-carrier protein] <=> 3-Oxohexadecanoyl-[acp]. Tetradecanoyl-[acp] + Malonyl-[acyl-carrier protein] <=> 3-Oxohexadecanoyl-[acp] + CO2 + Acyl-carrier protein (R04968, EC 2.3.1.179). Catalysed by 3-oxoacyl-[acyl-carrier-protein] synthase II: NI40_020880.
(26) 3-Oxohexadecanoyl-[acp] <=> (3R)-3-Hydroxypalmitoyl-[acyl-carrier protein]. (3R)-3-Hydroxypalmitoyl-[acyl-carrier protein] + NADP+ <=> 3-Oxohexadecanoyl-[acp] + NADPH + H+ (R04543, EC 1.1.1.100). Catalysed by 3-oxoacyl-[acyl-carrier protein] reductase: NI40_005555, fabG.
(27) (3R)-3-Hydroxypalmitoyl-[acyl-carrier protein] <=> trans-Hexadec-2-enoyl-[acp]. (3R)-3-Hydroxypalmitoyl-[acyl-carrier protein] <=> trans-Hexadec-2-enoyl-[acp] + H2O (R04544, EC 4.2.1.59). Catalysed by 3-hydroxyacyl-[acyl-carrier protein] dehydratase / trans-2-decenoyl-[acyl-carrier protein] isomerase: NI40_007300.
(28) trans-Hexadec-2-enoyl-[acp] <=> Hexadecanoyl-[acp]. Reaction R04969 or R04970.

[Tetrahydrofolate biosynthesis, GTP => THF (module M00126, complete in this genome)]
(1) GTP <=> Formamidopyrimidine nucleoside triphosphate. GTP + H2O <=> Formamidopyrimidine nucleoside triphosphate (R00428, EC 3.5.4.16). Catalysed by GTP cyclohydrolase IA: folE (NI40_015100).
(2) Formamidopyrimidine nucleoside triphosphate <=> 2,5-Diaminopyrimidine nucleoside triphosphate. Formamidopyrimidine nucleoside triphosphate + H2O <=> 2,5-Diaminopyrimidine nucleoside triphosphate + Formate (R05046, EC 3.5.4.16). Catalysed by GTP cyclohydrolase IA: folE.
(3) 2,5-Diaminopyrimidine nucleoside triphosphate <=> 2,5-Diamino-6-(5'-triphosphoryl-3',4'-trihydroxy-2'-oxopentyl)-amino-4-oxopyrimidine (R05048, EC 3.5.4.16). Catalysed by GTP cyclohydrolase IA: folE.
(4) 2,5-Diamino-6-(5'-triphosphoryl-3',4'-trihydroxy-2'-oxopentyl)-amino-4-oxopyrimidine <=> 7,8-Dihydroneopterin 3'-triphosphate. 7,8-Dihydroneopterin 3'-triphosphate + H2O <=> 2,5-Diamino-6-(5'-triphosphoryl-3',4'-trihydroxy-2'-oxopentyl)-amino-4-oxopyrimidine (R04639, EC 3.5.4.16). Catalysed by GTP cyclohydrolase IA: folE.
(5) 7,8-Dihydroneopterin 3'-triphosphate <=> Dihydroneopterin phosphate. 7,8-Dihydroneopterin 3'-triphosphate + H2O <=> Dihydroneopterin phosphate + Diphosphate (R04638, EC 3.6.1.67). Catalysed by dihydroneopterin triphosphate diphosphatase: nudB (NI40_013675).
(6) Dihydroneopterin phosphate <=> 7,8-Dihydroneopterin. Reaction R04621.
  Alternative to steps 5-6: 7,8-Dihydroneopterin 3'-triphosphate <=> 7,8-Dihydroneopterin. 7,8-Dihydroneopterin 3'-triphosphate + 3 H2O <=> 7,8-Dihydroneopterin + 3 Orthophosphate (R04620, EC 3.1.3.1). Catalysed by alkaline phosphatase: NI40_004390.
(7) 7,8-Dihydroneopterin <=> 6-(Hydroxymethyl)-7,8-dihydropterin. 7,8-Dihydroneopterin <=> Glycolaldehyde + 6-(Hydroxymethyl)-7,8-dihydropterin (R03504, EC 4.1.2.25). Catalysed by 7,8-dihydroneopterin aldolase/epimerase/oxygenase: folB (NI40_019000).
(8) 6-(Hydroxymethyl)-7,8-dihydropterin <=> 6-Hydroxymethyl-7,8-dihydropterin diphosphate. ATP + 6-(Hydroxymethyl)-7,8-dihydropterin <=> AMP + 6-Hydroxymethyl-7,8-dihydropterin diphosphate (R03503, EC 2.7.6.3). Catalysed by 2-amino-4-hydroxy-6-hydroxymethyldihydropteridine diphosphokinase: NI40_003740.
(9) From the product of step 7: 6-(Hydroxymethyl)-7,8-dihydropterin <=> Dihydropteroate. 6-(Hydroxymethyl)-7,8-dihydropterin + 4-Aminobenzoate <=> Dihydropteroate + H2O (R03066, EC 2.5.1.15). Catalysed by dihydropteroate synthase: folP (NI40_019670).
(10) From the product of step 8: 6-Hydroxymethyl-7,8-dihydropterin diphosphate <=> Dihydropteroate. 6-Hydroxymethyl-7,8-dihydropterin diphosphate + 4-Aminobenzoate <=> Diphosphate + Dihydropteroate (R03067, EC 2.5.1.15). Catalysed by dihydropteroate synthase: folP.
(11) Dihydropteroate <=> Dihydrofolate. ATP + Dihydropteroate + L-Glutamate <=> ADP + Orthophosphate + Dihydrofolate (R02237, EC 6.3.2.12, 6.3.2.17). Catalysed by dihydrofolate synthase / folylpolyglutamate synthase: NI40_015745.
(12) Dihydrofolate <=> Tetrahydrofolate. Tetrahydrofolate + NAD+ <=> Dihydrofolate + NADH + H+ (R00936, EC 1.5.1.3). Catalysed by dihydrofolate reductase: folA (NI40_003315); dihydromonapterin reductase / dihydrofolate reductase: NI40_009940. Alternatively: Tetrahydrofolate + NADP+ <=> Dihydrofolate + NADPH + H+ (R00939, EC 1.5.1.3). Catalysed by dihydrofolate reductase: folA; dihydromonapterin reductase / dihydrofolate reductase: NI40_009940.

[Heme biosynthesis, plants and bacteria, glutamate => heme (module M00121, complete in this genome)]
(1) L-Glutamate <=> L-Glutamyl-tRNA(Glu). tRNA(Glu) + L-Glutamate + ATP <=> L-Glutamyl-tRNA(Glu) + Diphosphate + AMP (R05578, EC 6.1.1.17). Catalysed by glutamyl-tRNA synthetase: gltX (NI40_016000).
(2) L-Glutamyl-tRNA(Glu) <=> (S)-4-Amino-5-oxopentanoate. L-Glutamyl-tRNA(Glu) + NADPH + H+ <=> (S)-4-Amino-5-oxopentanoate + tRNA(Glu) + NADP+ (R04109, EC 1.2.1.70). Catalysed by glutamyl-tRNA reductase: hemA (NI40_013035).
(3) (S)-4-Amino-5-oxopentanoate <=> 5-Aminolevulinate. 5-Aminolevulinate <=> (S)-4-Amino-5-oxopentanoate (R02272, EC 5.4.3.8). Catalysed by glutamate-1-semialdehyde 2,1-aminomutase: NI40_003800.
(4) 5-Aminolevulinate <=> Porphobilinogen. 2 5-Aminolevulinate <=> Porphobilinogen + 2 H2O (R00036, EC 4.2.1.24). Catalysed by porphobilinogen synthase: NI40_004325.
(5) Porphobilinogen <=> Hydroxymethylbilane. 4 Porphobilinogen + H2O <=> Hydroxymethylbilane + 4 Ammonia (R00084, EC 2.5.1.61). Catalysed by hydroxymethylbilane synthase: hemC (NI40_021360).
(6) Hydroxymethylbilane <=> Uroporphyrinogen III. Hydroxymethylbilane <=> Uroporphyrinogen III + H2O (R03165, EC 4.2.1.75). Catalysed by uroporphyrinogen-III synthase: hemD (NI40_021365).
(7) Uroporphyrinogen III <=> Coproporphyrinogen III. Uroporphyrinogen III <=> Coproporphyrinogen III + 4 CO2 (R03197, EC 4.1.1.37). Catalysed by uroporphyrinogen decarboxylase: hemE (NI40_001035).
(8) Coproporphyrinogen III <=> Protoporphyrinogen IX. Coproporphyrinogen III + 2 S-Adenosyl-L-methionine <=> Protoporphyrinogen IX + 2 CO2 + 2 L-Methionine + 2 5'-Deoxyadenosine (R06895, EC 1.3.98.3). Catalysed by oxygen-independent coproporphyrinogen III oxidase: NI40_021995.
(9) Protoporphyrinogen IX <=> Protoporphyrin. Protoporphyrinogen IX + 3 Quinone <=> Protoporphyrin + 3 Hydroquinone (R09489, EC 1.3.5.3). Catalysed by menaquinone-dependent protoporphyrinogen oxidase: hemG (NI40_021160).
(10) Protoporphyrin <=> Heme. Reaction R00310.

[Glycolysis (Embden-Meyerhof pathway), glucose => pyruvate (module M00001, complete in this genome)]
(1) alpha-D-Glucose <=> alpha-D-Glucose 6-phosphate. ATP + alpha-D-Glucose <=> ADP + alpha-D-Glucose 6-phosphate (R01786, EC 2.7.1.2). Catalysed by glucokinase: glk (NI40_015940).
(2) alpha-D-Glucose 6-phosphate <=> D-Fructose 6-phosphate (R13199, EC 5.3.1.9). Catalysed by glucose-6-phosphate isomerase: pgi (NI40_001150).
(3) D-Fructose 6-phosphate <=> D-Fructose 1,6-bisphosphate. ATP + D-Fructose 6-phosphate <=> ADP + D-Fructose 1,6-bisphosphate (R00756, EC 2.7.1.11). Catalysed by 6-phosphofructokinase 1: NI40_021780.
(4) D-Fructose 1,6-bisphosphate <=> Glycerone phosphate + D-Glyceraldehyde 3-phosphate (R01068, EC 4.1.2.13). Catalysed by fructose-bisphosphate aldolase, class II: NI40_001725, NI40_018260.
(5) Glycerone phosphate <=> D-Glyceraldehyde 3-phosphate. Reaction R01015.
(6) D-Glyceraldehyde 3-phosphate <=> 3-Phospho-D-glyceroyl phosphate. D-Glyceraldehyde 3-phosphate + Orthophosphate + NAD+ <=> 3-Phospho-D-glyceroyl phosphate + NADH + H+ (R01061, EC 1.2.1.12). Catalysed by glyceraldehyde 3-phosphate dehydrogenase (phosphorylating): NI40_013250.
(7) 3-Phospho-D-glyceroyl phosphate <=> 3-Phospho-D-glycerate. Reaction R01512.
(8) 3-Phospho-D-glycerate <=> 2-Phospho-D-glycerate. 2-Phospho-D-glycerate <=> 3-Phospho-D-glycerate (R01518, EC 5.4.2.11). Catalysed by 2,3-bisphosphoglycerate-dependent phosphoglycerate mutase: gpmA (NI40_006170); 2,3-bisphosphoglycerate-dependent phosphoglycerate mutase: NI40_003145.
(9) 2-Phospho-D-glycerate <=> Phosphoenolpyruvate. 2-Phospho-D-glycerate <=> Phosphoenolpyruvate + H2O (R00658, EC 4.2.1.11). Catalysed by enolase 1/2/3: eno (NI40_017700).
(10) Phosphoenolpyruvate <=> Pyruvate. ATP + Pyruvate <=> ADP + Phosphoenolpyruvate (R00200, EC 2.7.1.40). Catalysed by pyruvate kinase: NI40_009500, NI40_013625.

[PreQ1 biosynthesis, GTP => 7-Aminomethyl-7-deazaguanine (module M00988, complete in this genome)]
(1) GTP <=> Formamidopyrimidine nucleoside triphosphate. Reaction R00428 (folE), as in step 1 of module M00126.
(2) Formamidopyrimidine nucleoside triphosphate <=> 2,5-Diaminopyrimidine nucleoside triphosphate. Reaction R05046 (folE), as in step 2 of module M00126.
(3) 2,5-Diaminopyrimidine nucleoside triphosphate <=> 2,5-Diamino-6-(5'-triphosphoryl-3',4'-trihydroxy-2'-oxopentyl)-amino-4-oxopyrimidine. Reaction R05048 (folE), as in step 3 of module M00126.
(4) 2,5-Diamino-6-(5'-triphosphoryl-3',4'-trihydroxy-2'-oxopentyl)-amino-4-oxopyrimidine <=> 7,8-Dihydroneopterin 3'-triphosphate. Reaction R04639 (folE), as in step 4 of module M00126.
(5) 7,8-Dihydroneopterin 3'-triphosphate <=> 6-Carboxy-5,6,7,8-tetrahydropterin. 7,8-Dihydroneopterin 3'-triphosphate + H2O <=> 6-Carboxy-5,6,7,8-tetrahydropterin + Acetaldehyde + Triphosphate (R09959, EC 4.1.2.50). Catalysed by 6-pyruvoyltetrahydropterin/6-carboxytetrahydropterin synthase: NI40_002635, NI40_017670.
(6) 6-Carboxy-5,6,7,8-tetrahydropterin <=> 7-Carboxy-7-carbaguanine. 6-Carboxy-5,6,7,8-tetrahydropterin <=> 7-Carboxy-7-carbaguanine + Ammonia (R10002, EC 4.3.99.3). Catalysed by 7-carboxy-7-deazaguanine synthase: NI40_017675.
(7) 7-Carboxy-7-carbaguanine <=> 7-Cyano-7-carbaguanine. 2 ATP + Ammonia + 7-Carboxy-7-carbaguanine <=> 2 AMP + 2 Diphosphate + 7-Cyano-7-carbaguanine (R09978, EC 6.3.4.20). Catalysed by 7-cyano-7-deazaguanine synthase: NI40_004705.
(8) 7-Cyano-7-carbaguanine <=> 7-Aminomethyl-7-carbaguanine. 7-Aminomethyl-7-carbaguanine + 2 NADP+ <=> 7-Cyano-7-carbaguanine + 2 NADPH + 2 H+ (R07605, EC 1.7.1.13). Catalysed by 7-cyano-7-deazaguanine reductase: queF (NI40_017775).

[Riboflavin biosynthesis, plants and bacteria, GTP => riboflavin/FMN/FAD (module M00125, complete in this genome)]
(1) GTP <=> 2,5-Diamino-6-(5-phospho-D-ribosylamino)pyrimidin-4(3H)-one. GTP + 4 H2O <=> Formate + 2,5-Diamino-6-(5-phospho-D-ribosylamino)pyrimidin-4(3H)-one + 2 Orthophosphate (R00425, EC 3.5.4.25). Catalysed by GTP cyclohydrolase II: ribA (NI40_012630).
(2) 2,5-Diamino-6-(5-phospho-D-ribosylamino)pyrimidin-4(3H)-one <=> 5-Amino-6-(5'-phosphoribosylamino)uracil. 2,5-Diamino-6-(5-phospho-D-ribosylamino)pyrimidin-4(3H)-one + H2O <=> 5-Amino-6-(5'-phosphoribosylamino)uracil + Ammonia (R03459, EC 3.5.4.26). Catalysed by diaminohydroxyphosphoribosylaminopyrimidine deaminase / 5-amino-6-(5-phosphoribosylamino)uracil reductase: ribD (NI40_004550).
(3) 5-Amino-6-(5'-phosphoribosylamino)uracil <=> 5-Amino-6-(5'-phospho-D-ribitylamino)uracil. 5-Amino-6-(5'-phospho-D-ribitylamino)uracil + NADP+ <=> 5-Amino-6-(5'-phosphoribosylamino)uracil + NADPH + H+ (R03458, EC 1.1.1.193). Catalysed by diaminohydroxyphosphoribosylaminopyrimidine deaminase / 5-amino-6-(5-phosphoribosylamino)uracil reductase: ribD.
(4) 5-Amino-6-(5'-phospho-D-ribitylamino)uracil <=> 5-Amino-6-(1-D-ribitylamino)uracil. Reaction R07280.
(5) New starting compound: D-Ribulose 5-phosphate <=> L-3,4-Dihydroxybutan-2-one 4-phosphate. D-Ribulose 5-phosphate <=> L-3,4-Dihydroxybutan-2-one 4-phosphate + Formate (R07281, EC 4.1.99.12). Catalysed by 3,4-dihydroxy 2-butanone 4-phosphate synthase: ribB (NI40_018960).
(6) 5-Amino-6-(1-D-ribitylamino)uracil + L-3,4-Dihydroxybutan-2-one 4-phosphate <=> 6,7-Dimethyl-8-(D-ribityl)lumazine. 5-Amino-6-(1-D-ribitylamino)uracil + L-3,4-Dihydroxybutan-2-one 4-phosphate <=> 6,7-Dimethyl-8-(D-ribityl)lumazine + 2 H2O + Orthophosphate (R04457, EC 2.5.1.78). Catalysed by 6,7-dimethyl-8-ribityllumazine synthase: ribH (NI40_004555).
(7) 6,7-Dimethyl-8-(D-ribityl)lumazine <=> Riboflavin. Reaction R00066.
(8) Riboflavin <=> FMN. ATP + Riboflavin <=> ADP + FMN (R00549, EC 2.7.1.26). Catalysed by riboflavin kinase / FMN adenylyltransferase: NI40_003260.
(9) FMN <=> FAD. ATP + FMN <=> Diphosphate + FAD (R00161, EC 2.7.7.2). Catalysed by riboflavin kinase / FMN adenylyltransferase: NI40_003260.

[KDO2-lipid A biosynthesis, Raetz pathway, LpxL-LpxM type (module M00060, complete in this genome)]
(1) UDP-N-acetyl-alpha-D-glucosamine <=> UDP-3-O-(3-hydroxytetradecanoyl)-N-acetylglucosamine. (3R)-3-Hydroxytetradecanoyl-[acyl-carrier protein] + UDP-N-acetyl-alpha-D-glucosamine <=> Acyl-carrier protein + UDP-3-O-(3-hydroxytetradecanoyl)-N-acetylglucosamine (R04567, EC 2.3.1.129). Catalysed by UDP-N-acetylglucosamine acyltransferase: NI40_003925.
(2) UDP-3-O-(3-hydroxytetradecanoyl)-N-acetylglucosamine <=> UDP-3-O-(3-hydroxytetradecanoyl)-D-glucosamine. UDP-3-O-(3-hydroxytetradecanoyl)-N-acetylglucosamine + H2O <=> UDP-3-O-(3-hydroxytetradecanoyl)-D-glucosamine + Acetate (R04587, EC 3.5.1.108). Catalysed by UDP-3-O-[3-hydroxymyristoyl] N-acetylglucosamine deacetylase: lpxC (NI40_003545).
(3) UDP-3-O-(3-hydroxytetradecanoyl)-D-glucosamine <=> UDP-2,3-bis(3-hydroxytetradecanoyl)glucosamine. UDP-3-O-(3-hydroxytetradecanoyl)-D-glucosamine + (3R)-3-Hydroxytetradecanoyl-[acyl-carrier protein] <=> UDP-2,3-bis(3-hydroxytetradecanoyl)glucosamine + Acyl-carrier protein (R04550, EC 2.3.1.191). Catalysed by UDP-3-O-[3-hydroxymyristoyl] glucosamine N-acyltransferase: lpxD (NI40_003915).
(4) UDP-2,3-bis(3-hydroxytetradecanoyl)glucosamine <=> Lipid X. Reaction R04549.
(5) UDP-2,3-bis(3-hydroxytetradecanoyl)glucosamine + Lipid X <=> Lipid A disaccharide. UDP-2,3-bis(3-hydroxytetradecanoyl)glucosamine + Lipid X <=> UDP + Lipid A disaccharide (R04606, EC 2.4.1.182). Catalysed by lipid-A-disaccharide synthase: lpxB (NI40_003930).
